D2R18 (sirno/niche_expansion_data): Phosphate and sulfur
Organism: an organism or community that the file does not name
7 reactions and 1 gene.
The model file names no subsystems; reactions are grouped by the subsystem or pathway that their identifiers have in BiGG, VMH, KEGG or MetaCyc, so a group may be only a fragment of its pathway.

1. FMN dependent monooxygenase  ethanesulfonate
   O2 + Ethanesulfonate + Flavin mononucleotide reduced => Acetaldehyde + FMN + H+ + H2O + Sulfite  (cytosol)
   Genes: SEED_fig_6666666_289147_peg_2069

2. FmnRD dependent monooxygenase  methanesulfonate
   Methanesulfonate + O2 + Flavin mononucleotide reduced => Formaldehyde + FMN + H+ + H2O + Sulfite  (cytosol)
   Genes: SEED_fig_6666666_289147_peg_2069

3. FMN dependent monooxygenase  butanesulfonate
   O2 + Butanesulfonate + Flavin mononucleotide reduced => Butanal + FMN + H+ + H2O + Sulfite  (cytosol)
   Genes: SEED_fig_6666666_289147_peg_2069

4. FMN dependent monooxygenase  hexanesulfonate
   O2 + Flavin mononucleotide reduced + Hexanesulfonate => FMN + H+ + H2O + Sulfite + Hexanal  (cytosol)
   Genes: SEED_fig_6666666_289147_peg_2069

5. FMN dependent monooxygenase  taurine
   O2 + Taurine + Flavin mononucleotide reduced => FMN + H+ + H2O + Sulfite + Aminoacetaldehyde  (cytosol)
   Genes: SEED_fig_6666666_289147_peg_2069

6. FMN dependent monooxygenase  sulfoacetate
   O2 + Flavin mononucleotide reduced + Sulfoacetate => FMN + Glyoxylate + H+ + H2O + Sulfite  (cytosol)
   Genes: SEED_fig_6666666_289147_peg_2069

7. FMN dependent monooxygenase  isethionate
   O2 + Flavin mononucleotide reduced + Isethionate => FMN + Glycolaldehyde + H+ + H2O + Sulfite  (cytosol)
   Genes: SEED_fig_6666666_289147_peg_2069